One subsystem of bin_25_unicycler (gzampieri/coco_paper), a genome-scale metabolic model of an organism or community that the file does not name: 71 reactions and 33 genes.
The model file names no subsystems; reactions are grouped by the subsystem or pathway that their identifiers have in BiGG, VMH, KEGG or MetaCyc, so a group may be only a fragment of its pathway.

- 2,3-diaminopropionate [periplasm] + H+ [periplasm] => 2,3-diaminopropionate [cytosol] + H+ [cytosol]. 2,3-diaminopropionate transport in via proton symport, no gene assigned.
- 2-Acyl-sn-glycero-3-phosphoglycerol (n-C16:1) [periplasm] => 2-Acyl-sn-glycero-3-phosphoglycerol (n-C16:1) [cytosol]. 2-Acyl-sn-glycero-3-phosphoglycerol (n-C16:1) transporter via facilitated diffusion (periplasm), no gene assigned.
- H+ [periplasm] + 3,4-Dihydroxybenzoate [periplasm] <=> H+ [cytosol] + 3,4-Dihydroxybenzoate [cytosol]. 3,4DHBZ1t LPAREN pp RPAREN, no gene assigned.
- H+ [periplasm] + 4-Hydroxy-L-threonine [periplasm] <=> 4-Hydroxy-L-threonine [cytosol] + H+ [cytosol]. 4-hydroxy-L-threonine transport, no gene assigned.
- Acetate [periplasm] + Sodium [periplasm] <=> Acetate [cytosol] + Sodium [cytosol]. Na+/Acetate symport (periplasm), no gene assigned.
- Adenine [periplasm] + H+ [periplasm] <=> Adenine [cytosol] + H+ [cytosol]. Adenine transport via proton symport (reversible) (periplasm), encoded by bin_25_unicycler__6_54.
- ATP [cytosol] + H2O [cytosol] + D-Alanyl-D-alanine [periplasm] => ADP [cytosol] + D-Alanyl-D-alanine [cytosol] + H+ [cytosol] + Phosphate [cytosol]. D-alanyl-D-alanine (DalaDala) transport via ABC system (periplasm), encoded by bin_25_unicycler__5_150 or (bin_25_unicycler__1_59 and bin_25_unicycler__5_150) or (bin_25_unicycler__1_61 and bin_25_unicycler__1_62) or (bin_25_unicycler__1_61 and bin_25_unicycler__1_63) or (bin_25_unicycler__1_62 and bin_25_unicycler__1_63) or (bin_25_unicycler__1_61 and bin_25_unicycler__1_62 and bin_25_unicycler__1_63).
- ATP [cytosol] + H2O [cytosol] + L-Arginine [periplasm] => ADP [cytosol] + L-Arginine [cytosol] + H+ [cytosol] + Phosphate [cytosol]. L-arginine transport via ABC system (periplasm) (EC 3.6.3.21), encoded by bin_25_unicycler__8_38.
- ATP [cytosol] + H2O [cytosol] + L-Asparagine [periplasm] => ADP [cytosol] + L-Asparagine [cytosol] + H+ [cytosol] + Phosphate [cytosol]. L-asparagine transport via ABC system (periplasm), no gene assigned.
- L-Asparagine [periplasm] + H+ [periplasm] <=> L-Asparagine [cytosol] + H+ [cytosol]. L-asparagine reversible transport via proton symport (periplasm), no gene assigned.
- Arsenite [cytosol] + Sodium [periplasm] => Sodium [cytosol] + Arsenite [periplasm]. Arsenite transporter via sodium antiport (periplasm), encoded by bin_25_unicycler__6_105.
- L-Aspartate [periplasm] + H+ [periplasm] => L-Aspartate [cytosol] + H+ [cytosol]. L-aspartate transport in via proton symport (periplasm), encoded by bin_25_unicycler__2_18.
- H+ [periplasm] + Butanol [periplasm] <=> H+ [cytosol] + Butanol [cytosol]. Butanol transport via proton symport (periplasm), no gene assigned.
- Butyrate (n-C4:0) [periplasm] + H+ [periplasm] <=> Butyrate (n-C4:0) [cytosol] + H+ [cytosol]. Butyrate transport via proton symport, reversible (periplasm), no gene assigned.
- Cadmium [cytosol] + H+ [periplasm] + Potassium [periplasm] => H+ [cytosol] + Potassium [cytosol] + Cadmium [periplasm]. Cadmium (Cd+2) transport out via proton antiport (periplasm), encoded by bin_25_unicycler__14_14 and bin_25_unicycler__14_15.
- ATP [cytosol] + H2O [cytosol] + Cys-Gly [periplasm] => ADP [cytosol] + Cys-Gly [cytosol] + H+ [cytosol] + Phosphate [cytosol]. L-Cysteinylglycine (Cys-Gly) transport via ABC system (periplasm), encoded by bin_25_unicycler__5_150 or (bin_25_unicycler__1_59 and bin_25_unicycler__5_150).
- CO2 [periplasm] <=> CO2 [cytosol]. CO2 transporter via diffusion (periplasm), spontaneous (no gene).
- Co2+ [cytosol] + H+ [periplasm] + Potassium [periplasm] => H+ [cytosol] + Potassium [cytosol] + Co2+ [periplasm]. Cobalt transport out via proton antiporter (periplasm), encoded by bin_25_unicycler__14_14 and bin_25_unicycler__14_15.
- ATP [cytosol] + H2O [cytosol] + D-Carnitine [periplasm] => ADP [cytosol] + D-Carnitine [cytosol] + H+ [cytosol] + Phosphate [cytosol]. D-carnitine transport via ABC system (periplasm), encoded by bin_25_unicycler__2_159.
- D-Carnitine [periplasm] + H+ [periplasm] <=> D-Carnitine [cytosol] + H+ [cytosol]. D-carnitine outward transport (H+ antiport), no gene assigned.
- ATP [cytosol] + H2O [cytosol] + Cu2+ [periplasm] => ADP [cytosol] + Cu2+ [cytosol] + H+ [cytosol] + Phosphate [cytosol]. Copper transport via ABC system (periplasm) (EC 3.6.3.4), encoded by bin_25_unicycler__7_89.
- L-Cysteine [cytosol] => L-Cysteine [periplasm]. L-cysteine export via facilitated transport, encoded by bin_25_unicycler__12_19 or bin_25_unicycler__1_8 or bin_25_unicycler__2_51 or bin_25_unicycler__8_8.
- D-Alanine [periplasm] + H+ [periplasm] => D-Alanine [cytosol] + H+ [cytosol]. D-alanine transport in via proton symport (periplasm), no gene assigned.
- H+ [periplasm] + D-Serine [periplasm] => H+ [cytosol] + D-Serine [cytosol]. D-serine transport in via proton symport (periplasm), no gene assigned.
- Ethanol [periplasm] <=> Ethanol [cytosol]. Ethanol reversible transport via diffusion (periplasm), spontaneous (no gene).
- ATP [cytosol] + CoA [cytosol] + H+ [periplasm] + 3-Methylbutanoic acid [periplasm] => AMP [cytosol] + H+ [cytosol] + Diphosphate [cytosol] + Isovaleryl-CoA [cytosol]. Fatty-acid--CoA ligase (isovalerate transport via vectoral Co-A coupling), no gene assigned.
- GTP [cytosol] + H2O [cytosol] + Fe3+ [periplasm] => Fe3+ [cytosol] + GDP [cytosol] + H+ [cytosol] + Phosphate [cytosol]. Iron (III) transport via ABC system (GTP) (periplasm), encoded by bin_25_unicycler__5_52.
- Formate [cytosol] => Formate [periplasm]. Formate transport via diffusion (cytoplasm to periplasm), no gene assigned.
- ATP [cytosol] + H2O [cytosol] + D-Galactose [periplasm] => ADP [cytosol] + D-Galactose [cytosol] + H+ [cytosol] + Phosphate [cytosol]. D-galactose transport via ABC system (periplasm) (EC 3.6.3.17), encoded by bin_25_unicycler__20_2.
- ATP [cytosol] + H2O [cytosol] + D-Glucose [periplasm] => ADP [cytosol] + D-Glucose [cytosol] + H+ [cytosol] + Phosphate [cytosol]. D-glucose transport via ABC system (periplasm) (EC 3.6.3.17), encoded by bin_25_unicycler__20_2.
- D-Glucuronate [periplasm] + H+ [periplasm] <=> D-Glucuronate [cytosol] + H+ [cytosol]. D-glucuronate transport via proton symport, reversible (periplasm), no gene assigned.
- 4-Aminobutanoate [cytosol] + L-Glutamate [periplasm] <=> L-Glutamate [cytosol] + 4-Aminobutanoate [periplasm]. 4-aminobutyrate/glutamate antiport (periplasm), no gene assigned.
- L-Glutamate [periplasm] + H+ [periplasm] <=> L-Glutamate [cytosol] + H+ [cytosol]. L-glutamate transport via proton symport, reversible (periplasm), encoded by bin_25_unicycler__2_18 or bin_25_unicycler__7_2.
- Glycerol [cytosol] <=> Glycerol [periplasm]. Glycerol transport via channel (periplasm), spontaneous (no gene).
- Guanine [periplasm] + H+ [periplasm] => Guanine [cytosol] + H+ [cytosol]. Guanine transport in via proton symport (periplasm), encoded by bin_25_unicycler__6_54.
- H2O [periplasm] <=> H2O [cytosol]. H2O transport via diffusion (periplasm), spontaneous (no gene).
- H2 [periplasm] <=> H2 [cytosol]. Hydrogen transport diffusion (periplasm), spontaneous (no gene).
- ATP [cytosol] + H2O [cytosol] + L-Histidine [periplasm] => ADP [cytosol] + H+ [cytosol] + L-Histidine [cytosol] + Phosphate [cytosol]. L-histidine transport via ABC system (periplasm) (EC 3.6.3.21), encoded by bin_25_unicycler__8_38.
- H+ [periplasm] + Hypoxanthine [periplasm] => H+ [cytosol] + Hypoxanthine [cytosol]. Hypoxanthine transport in via proton symport (periplasm), encoded by bin_25_unicycler__6_54.
- ATP [cytosol] + H2O [cytosol] + L-Isoleucine [periplasm] => ADP [cytosol] + H+ [cytosol] + L-Isoleucine [cytosol] + Phosphate [cytosol]. L-isoleucine transport via ABC system (periplasm), encoded by bin_25_unicycler__11_41 or bin_25_unicycler__11_42 or (bin_25_unicycler__11_43 and bin_25_unicycler__11_44) or (bin_25_unicycler__11_41 and bin_25_unicycler__11_42 and bin_25_unicycler__11_44).
- ATP [cytosol] + H2O [cytosol] + L-Leucine [periplasm] => ADP [cytosol] + H+ [cytosol] + L-Leucine [cytosol] + Phosphate [cytosol]. L-leucine transport via ABC system (periplasm), encoded by bin_25_unicycler__11_41 or bin_25_unicycler__11_42 or (bin_25_unicycler__11_43 and bin_25_unicycler__11_44) or (bin_25_unicycler__11_41 and bin_25_unicycler__11_42 and bin_25_unicycler__11_44).
- ATP [cytosol] + H2O [cytosol] + L-Lysine [periplasm] => ADP [cytosol] + H+ [cytosol] + L-Lysine [cytosol] + Phosphate [cytosol]. L-lysine transport via ABC system (periplasm) (EC 3.6.3.21), encoded by bin_25_unicycler__8_38.
- Melibiose [cytosol] + H+ [periplasm] => H+ [cytosol] + Melibiose [periplasm]. Melibiose transport in via antiport (periplasm), no gene assigned.
- Methanol [periplasm] <=> Methanol [cytosol]. Methanol reversible transport via diffusion (periplasm), spontaneous (no gene).
- Nickel [cytosol] + H+ [periplasm] + Potassium [periplasm] => H+ [cytosol] + Potassium [cytosol] + Nickel [periplasm]. Nickel transport out via antiport (periplasm), encoded by bin_25_unicycler__14_14 and bin_25_unicycler__14_15.
- ATP [cytosol] + H2O [cytosol] + Ornithine [periplasm] => ADP [cytosol] + H+ [cytosol] + Ornithine [cytosol] + Phosphate [cytosol]. Ornithine transport via ABC system (periplasm) (EC 3.6.3.21), encoded by bin_25_unicycler__8_38.
- ATP [cytosol] + H2O [cytosol] + Phosphatidylglycerol (didodecanoyl, n-C12:0) [cytosol] => ADP [cytosol] + H+ [cytosol] + Phosphate [cytosol] + Phosphatidylglycerol (didodecanoyl, n-C12:0) [periplasm]. Phosphatidylglycerol transport via ABC system (n-C12:0, periplasm), no gene assigned.
- ATP [cytosol] + H2O [cytosol] + Phosphatidylglycerol (ditetradecanoyl, n-C14:0) [cytosol] => ADP [cytosol] + H+ [cytosol] + Phosphate [cytosol] + Phosphatidylglycerol (ditetradecanoyl, n-C14:0) [periplasm]. Phosphatidylglycerol transport via ABC system (n-C14:0, periplasm), no gene assigned.
- ATP [cytosol] + H2O [cytosol] + Phosphatidylglycerol (dihexadecanoyl, n-C16:0) [cytosol] => ADP [cytosol] + H+ [cytosol] + Phosphate [cytosol] + Phosphatidylglycerol (dihexadecanoyl, n-C16:0) [periplasm]. Phosphatidylglycerol transport via ABC system (n-C16:0, periplasm), no gene assigned.
- ATP [cytosol] + H2O [cytosol] + Phosphatidylglycerol (dihexadec-9-enoyl, n-C16:1) [cytosol] => ADP [cytosol] + H+ [cytosol] + Phosphate [cytosol] + Phosphatidylglycerol (dihexadec-9-enoyl, n-C16:1) [periplasm]. Phosphatidylglycerol transport via ABC system (n-C16:1, periplasm), no gene assigned.
- ATP [cytosol] + H2O [cytosol] + Phosphatidylglycerol (dioctadecanoyl, n-C18:0) [cytosol] => ADP [cytosol] + H+ [cytosol] + Phosphate [cytosol] + Phosphatidylglycerol (dioctadecanoyl, n-C18:0) [periplasm]. Phosphatidylglycerol transport via ABC system (n-C18:0, periplasm), no gene assigned.
- ATP [cytosol] + H2O [cytosol] + Phosphatidylglycerol (dioctadec-11-enoyl, n-C18:1) [cytosol] => ADP [cytosol] + H+ [cytosol] + Phosphate [cytosol] + Phosphatidylglycerol (dioctadec-11-enoyl, n-C18:1) [periplasm]. Phosphatidylglycerol transport via ABC system (n-C18:1, periplasm), no gene assigned.
- ATP [cytosol] + H2O [cytosol] + Protoheme [cytosol] => ADP [cytosol] + H+ [cytosol] + Phosphate [cytosol] + Protoheme [periplasm]. Protoheme transport via ABC system (periplasm) (EC 3.6.3.41), encoded by bin_25_unicycler__2_152 and bin_25_unicycler__2_162.
- 3 Sodium [periplasm] + Phosphate [periplasm] => 3 Sodium [cytosol] + Phosphate [cytosol]. Phosphate transport in via three Na+ symporter (periplasm), encoded by bin_25_unicycler__13_23.
- H2O [cytosol] + Diphosphate [cytosol] => 2 Phosphate [cytosol] + H+ [periplasm]. Inorganic diphosphatase (one proton translocation) (periplasm) (EC 3.6.1.1), encoded by bin_25_unicycler__13_42.
- Sodium [periplasm] + Propionate (n-C3:0) [periplasm] => Sodium [cytosol] + Propionate (n-C3:0) [cytosol]. Na+/Propionate symporter (periplasm), no gene assigned.
- ATP [cytosol] + H2O [cytosol] + L-Proline [periplasm] => ADP [cytosol] + H+ [cytosol] + Phosphate [cytosol] + L-Proline [cytosol]. L-proline transport via ABC system (periplasm), encoded by bin_25_unicycler__2_159 or (bin_25_unicycler__2_158 and bin_25_unicycler__2_159).
- H+ [periplasm] + Pyruvate [periplasm] <=> H+ [cytosol] + Pyruvate [cytosol]. Pyruvate reversible transport via proton symport (periplasm), no gene assigned.
- Quinate [periplasm] <=> Quinate [cytosol]. Quinate transport (periplasm), no gene assigned.
- ATP [cytosol] + H2O [cytosol] + D-Ribose [periplasm] => ADP [cytosol] + H+ [cytosol] + Phosphate [cytosol] + D-Ribose [cytosol]. D-ribose transport via ABC system (periplasm) (EC 3.6.3.17), encoded by bin_25_unicycler__20_2 or bin_25_unicycler__20_3.
- ATP [cytosol] + H2O [cytosol] + L-Threonine [periplasm] => ADP [cytosol] + H+ [cytosol] + Phosphate [cytosol] + L-Threonine [cytosol]. L-threonine transport via ABC system (periplasm), encoded by bin_25_unicycler__11_41 or bin_25_unicycler__11_42 or (bin_25_unicycler__11_41 and bin_25_unicycler__11_42 and bin_25_unicycler__11_44).
- Toluene [periplasm] <=> Toluene [cytosol]. Toluene transport via diffusion, no gene assigned.
- ATP [cytosol] + H2O [cytosol] + L-Valine [periplasm] => ADP [cytosol] + H+ [cytosol] + Phosphate [cytosol] + L-Valine [cytosol]. L-valine transport via ABC system (periplasm), encoded by bin_25_unicycler__11_41 or bin_25_unicycler__11_42 or (bin_25_unicycler__11_43 and bin_25_unicycler__11_44) or (bin_25_unicycler__11_41 and bin_25_unicycler__11_42 and bin_25_unicycler__11_44).
- H+ [periplasm] + L-Xylulose [periplasm] => H+ [cytosol] + L-Xylulose [cytosol]. L-xylulose transport in via proton symport (periplasm), encoded by bin_25_unicycler__16_23 or (bin_25_unicycler__16_23 and bin_25_unicycler__16_25).
- Zinc [cytosol] + H+ [periplasm] + Potassium [periplasm] => H+ [cytosol] + Potassium [cytosol] + Zinc [periplasm]. Zinc transport out via antiport (periplasm), encoded by bin_25_unicycler__14_14 and bin_25_unicycler__14_15.
- H+ [periplasm] + Arsenate [periplasm] <=> Arsenate [cytosol] + H+ [cytosol]. Arsenate reversible transport via symport (periplasm), no gene assigned.
- Arsenate [cytosol] + Sodium [periplasm] => Sodium [cytosol] + Arsenate [periplasm]. Arsenate transporter via sodium antiport (periplasm), encoded by bin_25_unicycler__6_105.
- GTP [cytosol] + H2O [cytosol] + Fe2+ [periplasm] => Fe2+ [cytosol] + GDP [cytosol] + H+ [cytosol] + Phosphate [cytosol]. Iron (II) transport via ABC system (GTP) (periplasm), encoded by bin_25_unicycler__5_52.
- Fe2+ [cytosol] + H+ [periplasm] + Potassium [periplasm] => H+ [cytosol] + Potassium [cytosol] + Fe2+ [periplasm]. Iron(II) transport out via antiport (periplasm), encoded by bin_25_unicycler__14_14 and bin_25_unicycler__14_15.
- ATP [cytosol] + Reduced glutathione [cytosol] + H2O [cytosol] => ADP [cytosol] + H+ [cytosol] + Phosphate [cytosol] + Reduced glutathione [periplasm]. Glutathione export via ABC system (cytoplasm to periplasm), no gene assigned.
- ATP [cytosol] + H2O [cytosol] + Reduced glutathione [periplasm] => ADP [cytosol] + Reduced glutathione [cytosol] + H+ [cytosol] + Phosphate [cytosol]. Reduced glutathione via ABC system (periplasm), encoded by bin_25_unicycler__12_23.

Genes: bin_25_unicycler__6_54, bin_25_unicycler__5_150, bin_25_unicycler__1_59, bin_25_unicycler__1_61, bin_25_unicycler__1_62, bin_25_unicycler__1_63, bin_25_unicycler__8_38, bin_25_unicycler__6_105, bin_25_unicycler__2_18, bin_25_unicycler__14_14, bin_25_unicycler__14_15, bin_25_unicycler__2_159, bin_25_unicycler__7_89, bin_25_unicycler__12_19, bin_25_unicycler__1_8, bin_25_unicycler__2_51, bin_25_unicycler__8_8, bin_25_unicycler__5_52, bin_25_unicycler__20_2, bin_25_unicycler__7_2, bin_25_unicycler__12_23, bin_25_unicycler__11_41, bin_25_unicycler__11_42, bin_25_unicycler__11_43, bin_25_unicycler__11_44, bin_25_unicycler__2_152, bin_25_unicycler__2_162, bin_25_unicycler__13_23, bin_25_unicycler__13_42, bin_25_unicycler__2_158, bin_25_unicycler__20_3, bin_25_unicycler__16_23, bin_25_unicycler__16_25

Subsystem: Transport, Inner Membrane